One subsystem of Path2Models BMID000000140830, a genome-scale metabolic model of Ferroglobus placidus (strain DSM 10642 / AEDII12DO): 14 reactions and 20 genes.
The model assigns no subsystems; reactions are grouped by the KEGG pathway of their KEGG reaction, so a group may be only a fragment of its pathway. Arrows are two-way because the pipeline did not curate directions.

reaction | equation | compartment | EC | gene rule | PMID
pyruvate:pyruvate acetaldehydetransferase (decarboxylating) | H(+) + 2 pyruvate ⇌ CO(2) + 2-acetyllactate | intracellular | 2.2.1.6, 4.1.3.18 | ilvN [Ferp_2162] or FERP_RS10860 [Ferp_2163] or MetaCyc_GHX0_2211_MONOMER | -
2,3-Dihydroxy-3-methylbutanoate:NADP+ oxidoreductase (isomerizing) | H(+) + 2-acetyllactate + NADPH ⇌ NADP(+) + 2,3-dihydroxy-3-methylbutanoate | intracellular | 1.1.1.86 | ilvC [Ferp_0388] or MetaCyc_GHX0_396_MONOMER | -
2,3-Dihydroxy-3-methylbutanoate hydro-lyase | 2,3-dihydroxy-3-methylbutanoate ⇌ H2O + 3-methyl-2-oxobutanoate | intracellular | 4.2.1.9 | ilvD [Ferp_1569] or MetaCyc_GHX0_1600_MONOMER | -
L-Valine:2-oxoglutarate aminotransferase | 3-methyl-2-oxobutanoate + L-glutamate ⇌ L-valine zwitterion + 2-oxoglutarate | intracellular | 2.6.1.42, 2.6.1.6 | ilvE [Ferp_0064] or MetaCyc_GHX0_66_MONOMER | -
(R)-Pantoate:NADP+ 2-oxidoreductase | H(+) + NADPH + 2-dehydropantoate ⇌ NADP(+) + (R)-pantoate | intracellular | 1.1.1.169 | FERP_RS05135 [Ferp_1028] or FERP_RS06205 [Ferp_1249] or MetaCyc_GHX0_1048_MONOMER or MetaCyc_GHX0_1272_MONOMER | -
ATP:(R)-pantoate 4-phosphotransferase | H(+) + (R)-4-phosphonatopantoate + ADP ⇌ ATP + (R)-pantoate | intracellular | 2.7.1.169 | FERP_RS00705 [Ferp_0142] | -
N-[(R)-4'-Phosphopantothenoyl]-L-cysteine carboxy-lyase | H(+) + N-[(R)-4-phosphonatopantothenoyl]-L-cysteinate ⇌ CO(2) + D-pantetheine 4'-phosphate | intracellular | 4.1.1.36 | coaBC [Ferp_0141] or MetaCyc_GHX0_143_MONOMER | -
ATP:pantetheine-4'-phosphate adenylyltransferase | H(+) + ATP + D-pantetheine 4'-phosphate ⇌ diphosphate(3-) + 3'-dephospho-CoA(2-) | intracellular | 2.7.7.3 | FERP_RS10080 [Ferp_2007] or MetaCyc_GHX0_2051_MONOMER | -
Dephospho-CoA nucleotidohydrolase | H2O + 3'-dephospho-CoA(2-) ⇌ 2 H(+) + AMP + D-pantetheine 4'-phosphate | intracellular | 3.6.1.9 | FERP_RS10080 [Ferp_2007] | -
ATP:dephospho-CoA 3'-phosphotransferase | H(+) + CoA + ADP ⇌ ATP + 3'-dephospho-CoA(2-) | intracellular | 2.7.1.24 | - | -
(R)-4'-Phosphopantothenate:L-cysteine ligase | H(+) + diphosphate(3-) + AMP + N-[(R)-4-phosphonatopantothenoyl]-L-cysteinate ⇌ ATP + (R)-4'-phosphopantothenate + L-cysteine zwitterion | intracellular | 6.3.2.5 | coaBC [Ferp_0141] | -
(R)-4'-Phosphopantothenate:L-cysteine ligase | (R)-4'-phosphopantothenate + L-cysteine zwitterion + CTP(3-) ⇌ H(+) + diphosphate(3-) + CMP + N-[(R)-4-phosphonatopantothenoyl]-L-cysteinate | intracellular | 6.3.2.5 | coaBC [Ferp_0141] or MetaCyc_GHX0_143_MONOMER | -
(R)-4-phosphopantoate:beta-alanine ligase (AMP-forming) | H(+) + diphosphate(3-) + AMP + (R)-4'-phosphopantothenate ⇌ beta-alanine zwitterion + (R)-4-phosphonatopantoate + ATP | intracellular | 6.3.2.36 | FERP_RS07605 [Ferp_1528] | -
5,6-Dihydrouracil amidohydrolase | H2O + 5,6-dihydrouracil ⇌ H(+) + N-carbamoyl-beta-alaninate | intracellular | 3.5.2.2 | MetaCyc_GHX0_666_MONOMER | -

Genes: ilvE, MetaCyc_GHX0_66_MONOMER, ilvD, MetaCyc_GHX0_1600_MONOMER, ilvN, FERP_RS10860, MetaCyc_GHX0_2211_MONOMER, coaBC, MetaCyc_GHX0_143_MONOMER, FERP_RS05135, FERP_RS06205, MetaCyc_GHX0_1048_MONOMER, MetaCyc_GHX0_1272_MONOMER, ilvC, MetaCyc_GHX0_396_MONOMER, FERP_RS10080, MetaCyc_GHX0_2051_MONOMER, FERP_RS07605, FERP_RS00705, MetaCyc_GHX0_666_MONOMER

Subsystem: Pantothenate and CoA biosynthesis